C4 photosynthetic carbon assimilation cycle, NAD-ME type in Clostridiales bacterium
Subsystem of Generated by homology with MetaCyc database (JunGeng/Microbiota-D3), a genome-scale metabolic model of Clostridiales bacterium. It holds 3 reactions and 3 genes.

- hydrogencarbonate + H+ ⇌ CO2 + H2O in the system. carbonic anhydrase;carbonate dehydratase;beta-carbonic anhydrase (EC 4.2.1.1), encoded by WP_040381812.1. PMID 2433278.
- 2-oxoglutarate + L-alanine ⇌ L-glutamate + pyruvate in the system. alanine aminotransferase;alanine:2-oxoglutarate aminotransferase;alanine transaminase;glutamatemdashpyruvate aminotransferase;L-alanine:2-oxoglutarate aminotransferase (EC 2.6.1.2), encoded by WP_040382545.1.
- 2-oxoglutarate + L-aspartate ⇌ L-glutamate + oxaloacetate in the system. aspartate aminotransferase;aspartate transaminase (EC 2.6.1.1), encoded by WP_008724939.1.

Genes: WP_040381812.1, WP_040382545.1, WP_008724939.1